Tryptophan metabolism in Lactobacillus amylovorus subsp. animalium DSM 16698
Subsystem of Lactobacillus amylovorus DSM 16698 (Tjmoutinho/Lactobacillus), a genome-scale metabolic model of Lactobacillus amylovorus subsp. animalium DSM 16698. It holds 5 reactions and 2 genes.
The model file names no subsystems; reactions are grouped by the subsystem or pathway that their identifiers have in BiGG, VMH, KEGG or MetaCyc, so a group may be only a fragment of its pathway.

1. 5-Hydroxykynurenamine decarboxy-lyase (rxn03360_c), EC 4.1.1.28
   CO2 + 5-Hydroxykynurenamine <-> H+ + 5-Hydroxykynurenine  (cytosol)
   Genes: 695563_._3_._peg_._1500

2. L-Tryptophan decarboxy-lyase (rxn00484_c), EC 4.1.1.105, 4.1.1.28
   L-Tryptophan + H+ -> CO2 + Tryptamine  (cytosol)
   Genes: 695563_._3_._peg_._1500

3. rxn03366 (rxn03366_c), EC 1.2.1.-
   H2O + NADP + 5-(2'-Formylethyl)-4,6-dihydroxypicolinate <-> NADPH + 2 H+ + 5-(2'-Carboxyethyl)-4,6-dihydroxypicolinate  (cytosol)
   Genes: 695563_._3_._peg_._654

4. rxn03365 (rxn03365_c), EC 1.2.1.-
   H2O + NAD + 5-(2'-Formylethyl)-4,6-dihydroxypicolinate <-> NADH + 2 H+ + 5-(2'-Carboxyethyl)-4,6-dihydroxypicolinate  (cytosol)
   Genes: 695563_._3_._peg_._654

5. 5-Hydroxy-L-tryptophan decarboxy-lyase (rxn01948_c), EC 4.1.1.28
   H+ + 5-Hydroxy-L-tryptophan <-> CO2 + Serotonin  (cytosol)
   Genes: 695563_._3_._peg_._1500